Fructose and mannose metabolism in an organism or community that the file does not name
Subsystem of curated_model_2017_09_19_11:19:20 (gulermalaria/iPfal17_curation), a genome-scale metabolic model of an organism or community that the file does not name. It holds 3 reactions and 4 genes.
The model file names no subsystems; reactions are grouped by the subsystem or pathway that their identifiers have in BiGG, VMH, KEGG or MetaCyc, so a group may be only a fragment of its pathway.

1. GDP-L-fucose synthase, EC 1.1.1.271
   GDP 4 dehydro 6 deoxy D mannose + H + Nicotinamide adenine dinucleotide phosphate reduced -> GDP L fucose + NADP+  (cytoplasm)
   Genes: PF10_0137

2. D sorbitol reductase, EC 1.1.1.19, 1.1.1.2, 1.1.1.21
   D_Glucose + H + NADP+ -> Nicotinamide adenine dinucleotide phosphate reduced + D_Sorbitol  (cytoplasm)
   Genes: MAL13P1_324

3. Mannose 1 phosphate guanylyltransferase, EC 2.7.7.13
   GTP + H + D Mannose 1 phosphate -> GDP D mannose + Diphosphate  (cytoplasm)
   Genes: PF14_0774 or PFL0675c